One subsystem of AGORA2 Enterococcus faecium EnGen0323, a genome-scale metabolic model of Enterococcus faecium EnGen0323, version 2.01: 12 reactions and 24 genes.

- cellobiose + H2O -> 2 D-glucose in the cytosol. 1,4-beta-D-Glucan glucohydrolase (EC 3.2.1.21), encoded by WP_002287583.1 or WP_002296776.1 or UKO_RS09345 or UKO_RS06965 or UKO_RS06795 or UKO_RS18950 or UKO_RS14520. MetaNetX MNXR6106.
- 5 H2O + starch, structure 1 (1,6-{7[1,4-Glc], 4[1,4-Glc]}) <-> 1,4-alpha-D-glucan + 5 D-glucose in the cytosol. Dextrin 6-alpha-D-glucanohydrolase, encoded by E6A31_RS11965.
- H2O + alpha-Methyl-D-glucoside <-> D-glucose + methanol in the cytosol. beta-glucosidase (methyl-alpha-D-glucoside) (EC 3.2.1.21), encoded by UKO_RS06965 or UKO_RS06795 or UKO_RS18950 or UKO_RS14520 or WP_002287583.1 or WP_002296776.1 or UKO_RS09345. MetaNetX MNXR94312.
- H2O + beta-Methylglucoside <-> D-glucose + methanol in the cytosol. beta-glucosidase (EC 3.2.1.21), encoded by WP_002296776.1 or UKO_RS09345 or WP_002287583.1 or UKO_RS18950 or UKO_RS14520 or UKO_RS06965 or UKO_RS06795. MetaNetX MNXR94313.
- Maltose + phosphate <-> beta D-Glucose 1-phosphate + D-glucose in the cytosol. Maltose phosphorylase (EC 2.4.1.8), encoded by (UKO_RS14940 or E6A31_RS01735 or UKO_RS12915) and (UKO_RS12915 or UKO_RS14940). MetaNetX MNXR93724.
- phosphate + Trehalose <-> beta D-Glucose 1-phosphate + D-glucose in the cytosol. alpha,alpha-Trehalose:orthophosphate beta-D-glucosyltransferase (EC 2.4.1.64), encoded by (UKO_RS12915 or UKO_RS14940) and (UKO_RS12915 or E6A31_RS01735 or UKO_RS14940). MetaNetX MNXR93767.
- 2 Sucrose <-> 1F-beta-D-Fructosylsucrose + D-glucose in the cytosol. Sucrose:sucrose 1F-beta-D-fructosyltransferase, encoded by E6A31_RS10735 or UKO_RS09670.
- 3-Phospho-D-glyceroyl phosphate + D-Glucose 1-phosphate <-> 3-Phospho-D-glycerate + Alpha-D-Glucose 1,6-bisphosphate in the cytosol. 3 phospho D glyceroyl phosphate alpha D glucose 1 phosphate 6 phosphotransferase, encoded by pfkA or UKO_RS05135. MetaNetX MNXR33785.
- H2O + Maltose -> 2 D-glucose in the cytosol. Alpha-Glucosidase (EC 3.2.1.20), encoded by (UKO_RS17260 or WP_002286071.1) or (E6A31_RS12080 or UKO_RS11560). KEGG R00028; MetaNetX MNXR101350.
- H2O + Maltose 6-phosphate -> D-Glucose 6-phosphate + D-glucose in the cytosol. maltose-6-phosphate hydrolase (EC 3.2.1.122), encoded by WP_002303716.1 or UKO_RS19100. MetaNetX MNXR93691.
- Acetyl-CoA + Maltose <-> Acetyl-maltose + CoA in the cytosol. maltose O-acetyltransferase (EC 2.3.1.79), encoded by WP_002301156.1 or UKO_RS04835. MetaNetX MNXR3392.
- H2O + alpha,alpha-Trehalose 6-phosphate -> D-Glucose 6-phosphate + D-glucose in the cytosol. trehalose-6-phosphate hydrolase (EC 3.2.1.93), encoded by UKO_RS15130. MetaNetX MNXR93690.

Subsystem: Starch and sucrose metabolism